Phosphonate and phosphinate metabolism in Bradyrhizobium oligotrophicum S58
Subsystem of Path2Models BMID000000142600, a genome-scale metabolic model of Bradyrhizobium oligotrophicum S58. It holds 7 reactions and 12 genes.
The model assigns no subsystems; reactions are grouped by the KEGG pathway of their KEGG reaction, so a group may be only a fragment of its pathway. Arrows are two-way because the pipeline did not curate directions.

- H(+) + phosphoenolpyruvate ⇌ 3-phosphonatopyruvate in the intracellular. phosphoenolpyruvate 2,3-phosphonomutase (EC 5.4.2.9), encoded by aepX.
- H2O + hydrogen phosphonatoacetate(2-) ⇌ H(+) + acetate + phosphate in the intracellular. Phosphonoacetate phosphonohydrolase (EC 3.11.1.2), encoded by S58_RS19770.
- H(+) + CoA + N-acetyl demethylphosphinothricin ⇌ acetyl-CoA(4-) + demethyl-phosphinothricin in the intracellular. acetyl-CoA:demethylphosphinothricin N-acetyltransferase (EC 2.3.1.-), encoded by S58_RS02015 or S58_RS13590.
- H(+) + methylphosphonate + ATP ⇌ alpha-D-ribose 1-methylphosphonate 5-triphosphate + adenine in the intracellular. RXN0-6732.c (EC 2.7.8.37), encoded by phnG or phnH or S58_RS11500 or phnL.
- 2 H(+) + diphosphate(3-) + alpha-D-ribose 1-methylphosphonate 5-phosphate ⇌ alpha-D-ribose 1-methylphosphonate 5-triphosphate + H2O in the intracellular. RXN0-6733.c (EC 3.6.1.63), encoded by S58_RS11430 or S58_RS11520.
- alpha-D-ribose 1-methylphosphonate 5-phosphate ⇌ kegg_C20440 + methane in the intracellular. alpha-D-Ribose 1-methylphosphonate 5-phosphate <=> alpha-D-Ribose-1,2-cyclic-phosphate-5-phosphate + Methane (EC 4.7.1.1), encoded by S58_RS11505.
- kegg_C20440 + H2O ⇌ alpha-D-ribose 1,5-bisphosphate in the intracellular. alpha-D-Ribose-1,2-cyclic-phosphate-5-phosphate + H2O <=> D-Ribose 1,5-bisphosphate (EC 3.1.4.55), encoded by S58_RS18960.